Lysine biosynthesis in Porphyromonas sp. HMSC077F02
Subsystem of 1739529.0 (lanl/friendlyNets), a genome-scale metabolic model of Porphyromonas sp. HMSC077F02. It holds 12 reactions and 7 genes.
The model file names no subsystems; reactions are grouped by the subsystem or pathway that their identifiers have in BiGG, VMH, KEGG or MetaCyc, so a group may be only a fragment of its pathway.

reaction | equation | compartment | EC | gene rule | PMID
L-aspartate-4-semialdehyde hydro-lyase [adding pyruvate and cyclizing; (2S,4S)-4-hydroxy-2,3,4,5-tetrahydrodipicolinate-forming] | Pyruvate + L-Aspartate4-semialdehyde <=> (2S,4S)-4-Hydroxy-2,3,4,5-tetrahydrodipicolinate + H2O + H+ | cytosol | 4.3.3.7 | WP_070707652.1 | -
2,3,4,5-tetrahydrodipicolinate:NADP+ 4-oxidoreductase | H2O + NADP + tetrahydrodipicolinate <=> NADPH + H+ + (2S,4S)-4-Hydroxy-2,3,4,5-tetrahydrodipicolinate | cytosol | - | WP_070708357.1 | -
2,3,4,5-tetrahydrodipicolinate:NAD+ 4-oxidoreductase | H2O + NAD + tetrahydrodipicolinate <=> NADH + H+ + (2S,4S)-4-Hydroxy-2,3,4,5-tetrahydrodipicolinate | cytosol | 1.17.1.8 | WP_070708357.1 | -
rxn03012 | L-2-Amino-6-oxopimelate => H2O + H+ + tetrahydrodipicolinate | cytosol | 3.5.99.- | - | -
2,3,4,5-Tetrahydrodipicolinate:NADP+ oxidoreductase | NADP + tetrahydrodipicolinate <=> NADPH + H+ + Dihydrodipicolinate | cytosol | 1.3.1.26 | WP_070708357.1 | -
Acetyl-CoA:L-2,3,4,5-tetrahydrodipicolinate N2-acetyltransferase | H2O + Acetyl-CoA + tetrahydrodipicolinate => CoA + L-2-Acetamido-6-oxopimelate | cytosol | 2.3.1.89 | - | -
Acetyl-L,L-diaminopimelate aminotransferase | L-2-Acetamido-6-oxopimelate + L-Glutamate => N-acetyl-LL-2,6-diaminopimelate + 2-Oxoglutarate | cytosol | 2.6.1.- | - | -
LL-2,6-diaminoheptanedioate:2-oxoglutarate aminotransferase | 2-Oxoglutarate + LL-2,6-Diaminopimelate => tetrahydrodipicolinate + H2O + L-Glutamate + H+ | cytosol | 2.6.1.83 | WP_070706270.1 | -
N6-Acetyl-LL-2,6-diaminoheptanedioate amidohydrolase | H2O + N-acetyl-LL-2,6-diaminopimelate => Acetate + LL-2,6-Diaminopimelate | cytosol | 3.5.1.47 | - | -
LL-2,6-Diaminoheptanedioate 2-epimerase | LL-2,6-Diaminopimelate <=> meso-2,6-Diaminopimelate | cytosol | 5.1.1.7 | WP_070706271.1 | -
UDP-N-acetylmuramoyl-L-alanyl-D-glutamate:(L)-meso-2,6-diaminoheptanedioate gamma-ligase (ADP-forming) | UDP-N-acetylmuramoyl-L-alanyl-D-glutamate + ATP + meso-2,6-Diaminopimelate => UDP-N-acetylmuramoyl-L-alanyl-D-gamma-glutamyl-meso-2-6-diaminopimelate + ADP + Phosphate + H+ | cytosol | 6.3.2.13 | WP_070706817.1 | -
UDP-N-acetylmuramoyl-L-alanyl-D-glutamyl-meso-2,6-diaminoheptanedioate:D-alanyl-D-alanine ligase(ADP-forming) | ATP + Ala-Ala + UDP-N-acetylmuramoyl-L-alanyl-D-gamma-glutamyl-meso-2-6-diaminopimelate => ADP + Phosphate + H+ + UDP-N-acetylmuramoyl-L-alanyl-D-glutamyl-6-carboxy-L-lysyl-D-alanyl- D-alanine | cytosol | 6.3.2.10, 6.3.2.15 | WP_070707117.1 or WP_070706439.1 | -